Vitamin B6 metabolism in an organism or community that the file does not name
Subsystem of SRR9275334.asm1 (Gibbons-Lab/2021_microbiome_course_data), a genome-scale metabolic model of an organism or community that the file does not name. It holds 3 reactions and 1 gene.
The model file names no subsystems; reactions are grouped by the subsystem or pathway that their identifiers have in BiGG, VMH, KEGG or MetaCyc, so a group may be only a fragment of its pathway.

reaction | equation | compartment | EC | gene rule | PMID
P52O | 2-Oxoglutarate + Pyridoxamine 5'-phosphate → D-Glutamate + Pyridoxal 5'-phosphate | cytosol | - | - | -
Pyridoxine oxidase | O2 + Pyridoxine → Hydrogen peroxide + Pyridoxal | cytosol | 1.1.3.12, 1.4.3.5 | - | -
Pyridoxine:NADP+ 4-oxidoreductase | H+ + NADPH + Pyridoxal → NADP+ + Pyridoxine | cytosol | 1.1.1.65 | k141_19_41 | -